glycolysis I (from glucose 6-phosphate) in an organism or community that the file does not name
Subsystem of filtered-Reactions.tbl (DriesClose/Validation-PaRMMoSaHN), a genome-scale metabolic model of an organism or community that the file does not name. It holds 39 reactions and 15 genes.

- 2-Phospho-D-glycerate ⇌ H2O + Phosphoenolpyruvate in the cytosol. 2-phospho-D-glycerate hydro-lyase (phosphoenolpyruvate-forming) (EC 4.2.1.11), encoded by HFBJIN_03275 or HFBJIN_14035.
- H+ + ADP + Phosphoenolpyruvate → Pyruvate + ATP in the cytosol. ATP:pyruvate 2-O-phosphotransferase (EC 2.7.1.40), encoded by HFBJIN_02740 or HFBJIN_24670.
- H+ + Phosphoenolpyruvate + GDP → Pyruvate + GTP in the cytosol. GTP:pyruvate 2-O-phosphotransferase (EC 2.7.1.40), encoded by HFBJIN_02740 or HFBJIN_24670.
- H+ + Phosphoenolpyruvate + CDP → Pyruvate + CTP in the cytosol. CTP:pyruvate 2-O-phosphotransferase (EC 2.7.1.40), encoded by HFBJIN_02740 or HFBJIN_24670.
- CTP + D-fructose-6-phosphate → H+ + CDP + D-fructose-1,6-bisphosphate in the cytosol. CTP:D-fructose-6-phosphate 1-phosphotransferase (EC 2.7.1.11), encoded by HFBJIN_05430 or HFBJIN_24675.
- D-fructose-1,6-bisphosphate ⇌ Glycerone-phosphate + Glyceraldehyde3-phosphate in the cytosol. D-fructose-1,6-bisphosphate D-glyceraldehyde-3-phosphate-lyase (glycerone-phosphate-forming) (EC 4.1.2.13, 4.1.2.7), encoded by HFBJIN_09820 or HFBJIN_15810.
- Glyceraldehyde3-phosphate ⇌ Glycerone-phosphate in the cytosol. D-glyceraldehyde-3-phosphate aldose-ketose-isomerase (EC 5.3.1.1), encoded by HFBJIN_03260.
- Sedoheptulose 1,7-bisphosphate ⇌ Glycerone-phosphate + D-Erythrose4-phosphate in the cytosol. Sedoheptulose 1,7-bisphosphate D-glyceraldehyde-3-phosphate-lyase (EC 4.1.2.13, 4.1.2.7), encoded by HFBJIN_09820 or HFBJIN_15810.
- D-fructose-1-phosphate ⇌ Glycerone-phosphate + D-Glyceraldehyde in the cytosol. D-Fructose 1-phosphate D-glyceraldehyde-3-phosphate-lyase (EC 4.1.2.13, 4.1.2.7), encoded by HFBJIN_09820 or HFBJIN_15810.
- 1,6-di-O-phosphonato-beta-D-fructofuranose ⇌ Glycerone-phosphate + Glyceraldehyde3-phosphate in the cytosol. beta-D-fructose-1,6-bisphosphate D-glyceraldehyde-3-phosphate-lyase (glycerone-phosphate-forming) (EC 4.1.2.13, 4.1.2.7), encoded by HFBJIN_09820 or HFBJIN_15810.
- Phosphate + NAD + Glyceraldehyde3-phosphate ⇌ H+ + NADH + 1,3-Bisphospho-D-glycerate in the cytosol. D-Glyceraldehyde-3-phosphate:NAD+ oxidoreductase(phosphorylating) (EC 1.2.1.12), encoded by HFBJIN_03250.
- ATP + 3-Phosphoglycerate ⇌ ADP + 1,3-Bisphospho-D-glycerate in the cytosol. ATP:3-phospho-D-glycerate 1-phosphotransferase (EC 2.7.2.3), encoded by HFBJIN_03255.
- CTP + Sedoheptulose7-phosphate → H+ + CDP + Sedoheptulose 1,7-bisphosphate in the cytosol. CTP:Sedoheptulose 7-phosphate 1-phosphotransferase (EC 2.7.1.11), encoded by HFBJIN_05430 or HFBJIN_24675.
- CTP + D-Tagatose 6-phosphate → H+ + CDP + D-Tagatose 1,6-biphosphate in the cytosol. CTP:D-Tagatose 6-phosphate 1-phosphotransferase (EC 2.7.1.11), encoded by HFBJIN_05430 or HFBJIN_24675.
- CTP + 6-O-phosphonato-beta-D-fructofuranose → H+ + CDP + 1,6-di-O-phosphonato-beta-D-fructofuranose in the cytosol. CTP:D-fructose-6-phosphate 1-phosphotransferase (EC 2.7.1.11), encoded by HFBJIN_05430 or HFBJIN_24675.
- H+ + UDP + Phosphoenolpyruvate → Pyruvate + UTP in the cytosol. UTP:pyruvate 2-O-phosphotransferase (EC 2.7.1.40), encoded by HFBJIN_02740 or HFBJIN_24670.
- UTP + D-fructose-6-phosphate → H+ + UDP + D-fructose-1,6-bisphosphate in the cytosol. UTP:D-fructose-6-phosphate 1-phosphotransferase (EC 2.7.1.11), encoded by HFBJIN_05430 or HFBJIN_24675.
- UTP + Sedoheptulose7-phosphate → H+ + UDP + Sedoheptulose 1,7-bisphosphate in the cytosol. UTP:Sedoheptulose 7-phosphate 1-phosphotransferase (EC 2.7.1.11), encoded by HFBJIN_05430 or HFBJIN_24675.
- UTP + D-Tagatose 6-phosphate → H+ + UDP + D-Tagatose 1,6-biphosphate in the cytosol. UTP:D-Tagatose 6-phosphate 1-phosphotransferase (EC 2.7.1.11), encoded by HFBJIN_05430 or HFBJIN_24675.
- UTP + 6-O-phosphonato-beta-D-fructofuranose → H+ + UDP + 1,6-di-O-phosphonato-beta-D-fructofuranose in the cytosol. UTP:D-fructose-6-phosphate 1-phosphotransferase (EC 2.7.1.11), encoded by HFBJIN_05430 or HFBJIN_24675.
- H+ + Phosphoenolpyruvate + IDP → Pyruvate + ITP in the cytosol. ITP:pyruvate 2-O-phosphotransferase (EC 2.7.1.40), encoded by HFBJIN_02740 or HFBJIN_24670.
- ITP + D-fructose-6-phosphate → H+ + IDP + D-fructose-1,6-bisphosphate in the cytosol. ITP:D-fructose-6-phosphate 1-phosphotransferase (EC 2.7.1.11), encoded by HFBJIN_05430 or HFBJIN_24675.
- ITP + Sedoheptulose7-phosphate → H+ + IDP + Sedoheptulose 1,7-bisphosphate in the cytosol. ITP:Sedoheptulose 7-phosphate 1-phosphotransferase (EC 2.7.1.11), encoded by HFBJIN_05430 or HFBJIN_24675.
- ITP + D-Tagatose 6-phosphate → H+ + IDP + D-Tagatose 1,6-biphosphate in the cytosol. ITP:D-Tagatose 6-phosphate 1-phosphotransferase (EC 2.7.1.11), encoded by HFBJIN_05430 or HFBJIN_24675.
- ITP + 6-O-phosphonato-beta-D-fructofuranose → H+ + IDP + 1,6-di-O-phosphonato-beta-D-fructofuranose in the cytosol. ITP:D-fructose-6-phosphate 1-phosphotransferase (EC 2.7.1.11), encoded by HFBJIN_05430 or HFBJIN_24675.
- H+ + Phosphoenolpyruvate + dADP → Pyruvate + dATP in the cytosol. dATP:pyruvate 2-O-phosphotransferase (EC 2.7.1.40), encoded by HFBJIN_02740 or HFBJIN_24670.
- H+ + Phosphoenolpyruvate + dGDP → Pyruvate + dGTP in the cytosol. dGTP:pyruvate 2-O-phosphotransferase (EC 2.7.1.40), encoded by HFBJIN_02740 or HFBJIN_24670.
- H+ + Phosphoenolpyruvate + NDP → Pyruvate + NTP in the cytosol. NTP:pyruvate O2-phosphotransferase (EC 2.7.1.40), encoded by HFBJIN_02740 or HFBJIN_24670.
- D-glucose-6-phosphate ⇌ D-fructose-6-phosphate in the cytosol. D-glucose-6-phosphate aldose-ketose-isomerase (EC 5.3.1.9), encoded by HFBJIN_01820.
- ATP + D-fructose-6-phosphate → H+ + ADP + D-fructose-1,6-bisphosphate in the cytosol. ATP:D-fructose-6-phosphate 1-phosphotransferase (EC 2.7.1.11), encoded by HFBJIN_05430 or HFBJIN_24675.
- beta-D-Glucose 6-phosphate ⇌ D-fructose-6-phosphate in the cytosol. beta-D-Glucose 6-phosphate ketol-isomerase (EC 5.3.1.9), encoded by HFBJIN_01820.
- H2O + DPG → Phosphate + 2 H+ + 3-Phosphoglycerate in the cytosol. 2,3-bisphospho-D-glycerate 2-phosphohydrolase (EC 5.4.2.11, 3.1.3.13), encoded by HFBJIN_09090.
- 2-Phospho-D-glycerate ⇌ 3-Phosphoglycerate in the cytosol. 2-Phospho-D-glycerate 2,3-phosphomutase (EC 5.4.2.12), encoded by HFBJIN_03265 or HFBJIN_09090.
- ATP + Sedoheptulose7-phosphate → H+ + ADP + Sedoheptulose 1,7-bisphosphate in the cytosol. ATP:Sedoheptulose 7-phosphate 1-phosphotransferase (EC 2.7.1.11), encoded by HFBJIN_05430 or HFBJIN_24675.
- D-glucose-6-phosphate ⇌ beta-D-Glucose 6-phosphate in the cytosol. alpha-D-Glucose 6-phosphate ketol-isomerase (EC 5.3.1.9), encoded by HFBJIN_01820.
- ATP + D-Tagatose 6-phosphate → H+ + ADP + D-Tagatose 1,6-biphosphate in the cytosol. ATP:D-tagatose-6-phosphate 1-phosphotransferase (EC 2.7.1.11), encoded by HFBJIN_05430 or HFBJIN_09520 or HFBJIN_24675.
- 3-Phospho-D-erythronate ⇌ H2O + Phosphoenol-4-deoxy-3-tetrulosonate in the cytosol. 3-Phospho-D-erythronate hydro-lyase (EC 4.2.1.11), encoded by HFBJIN_03275 or HFBJIN_14035.
- 6-O-phosphonato-alpha-D-glucopyranose ⇌ 6-O-phosphonato-beta-D-fructofuranose in the cytosol. alpha-D-Glucose 6-phosphate ketol-isomerase (EC 5.3.1.9), encoded by HFBJIN_01820.
- ATP + 6-O-phosphonato-beta-D-fructofuranose → H+ + ADP + 1,6-di-O-phosphonato-beta-D-fructofuranose in the cytosol. ATP:D-fructose-6-phosphate 1-phosphotransferase (EC 2.7.1.11), encoded by HFBJIN_05430 or HFBJIN_24675.

Genes: HFBJIN_02740, HFBJIN_24670, HFBJIN_03275, HFBJIN_14035, HFBJIN_05430, HFBJIN_24675, HFBJIN_01820, HFBJIN_03260, HFBJIN_03250, HFBJIN_09820, HFBJIN_15810, HFBJIN_03255, HFBJIN_09090, HFBJIN_03265, HFBJIN_09520